Published model iJN746: Galactose metabolism
Organism: Pseudomonas putida KT2440
1 reaction and 1 gene.
The model file names no subsystems; reactions are grouped by the subsystem or pathway that their identifiers have in BiGG, VMH, KEGG or MetaCyc, so a group may be only a fragment of its pathway.

1. UTP-glucose-1-phosphate uridylyltransferase (GALU)
   D-Glucose 1-phosphate + H+ + UTP <-> Diphosphate + UDPglucose  (cytosol)
   Genes: PP_3821